Cofactor and Prosthetic Group Biosynthesis in Escherichia coli O157 H7 str Sakai Sakai substr RIMD 0509952
Subsystem of EMBL GEMs Escherichia coli O157 H7 str Sakai Sakai substr RIMD 0509952, a genome-scale metabolic model of Escherichia coli O157 H7 str Sakai Sakai substr RIMD 0509952. It holds 184 reactions and 185 genes.
The model file names no subsystems; reactions are grouped by the subsystem or pathway that their identifiers have in BiGG, VMH, KEGG or MetaCyc, so a group may be only a fragment of its pathway.

1. 4-amino-4-deoxychorismate synthase (ADCS), EC 2.6.1.85
   Chorismate + L-Glutamine → 4-amino-4-deoxychorismate + L-Glutamate  (cytosol)
   Genes: NP_310548.1 and NP_312238.1

2. 4-aminobenzoate synthase (ADCL), EC 4.1.3.38
   4-amino-4-deoxychorismate → 4-Aminobenzoate + H+ + Pyruvate  (cytosol)
   Genes: NP_309501.1 or NP_309502.1

3. Dihydropteroate synthase (DHPS2), EC 2.5.1.15
   4-Aminobenzoate + 6-hydroxymethyl-dihydropterin pyrophosphate → Dihydropteroate + Diphosphate  (cytosol)
   Genes: NP_312083.2

4. Dihydrofolate synthase (DHFS), EC 6.3.2.17
   ATP + Dihydropteroate + L-Glutamate → ADP + 7,8-Dihydrofolate + H+ + Phosphate  (cytosol)
   Genes: NP_311226.1

5. Dihydrofolate reductase (DHFR), EC 1.5.1.3
   7,8-Dihydrofolate + H+ + NADPH ⇌ NADP+ + 5,6,7,8-Tetrahydrofolate  (cytosol)
   Genes: NP_308078.1 or NP_310339.1

6. 1-deoxy-D-xylulose 5-phosphate synthase (DXPS), EC 2.2.1.7
   Glyceraldehyde 3-phosphate + H+ + Pyruvate → CO2 + 1-deoxy-D-xylulose 5-phosphate  (cytosol)
   Genes: NP_308501.1

7. 1-deoxy-D-xylulose reductoisomerase (DXPRIi), EC 1.1.1.267
   1-deoxy-D-xylulose 5-phosphate + H+ + NADPH → 2-C-methyl-D-erythritol 4-phosphate + NADP+  (cytosol)
   Genes: NP_308202.1

8. 2-C-methyl-D-erythritol 4-phosphate cytidylyltransferase (MEPCT), EC 2.7.7.60
   2-C-methyl-D-erythritol 4-phosphate + CTP + H+ → 4-(cytidine 5'-diphospho)-2-C-methyl-D-erythritol + Diphosphate  (cytosol)
   Genes: NP_311628.1

9. 4-(cytidine 5'-diphospho)-2-C-methyl-D-erythritol kinase (CDPMEK), EC 2.7.1.148
   4-(cytidine 5'-diphospho)-2-C-methyl-D-erythritol + ATP → 2-phospho-4-(cytidine 5'-diphospho)-2-C-methyl-D-erythritol + ADP + H+  (cytosol)
   Genes: NP_309740.1

10. 2-C-methyl-D-erythritol 2,4-cyclodiphosphate synthase (MECDPS), EC 4.6.1.12
   2-phospho-4-(cytidine 5'-diphospho)-2-C-methyl-D-erythritol → 2-C-methyl-D-erythritol 2,4-cyclodiphosphate + CMP  (cytosol)
   Genes: NP_311627.1

11. 2C-methyl-D-erythritol 2,4 cyclodiphosphate dehydratase (MECDPDH2)
   2-C-methyl-D-erythritol 2,4-cyclodiphosphate + NADH → 1-hydroxy-2-methyl-2-(E)-butenyl 4-diphosphate + H2O + NAD+  (cytosol)
   Genes: NP_311339.1 or NP_311404.1

12. 1-hydroxy-2-methyl-2-(E)-butenyl 4-diphosphate reductase (dmpp) (DMPPS), EC 1.17.1.2
   H+ + 1-hydroxy-2-methyl-2-(E)-butenyl 4-diphosphate + NADH → Dimethylallyl diphosphate + H2O + NAD+  (cytosol)
   Genes: NP_308059.1 or NP_309021.1

13. Dimethylallyltranstransferase (DMATT), EC 2.5.1.1
   Dimethylallyl diphosphate + Isopentenyl diphosphate → Geranyl diphosphate + Diphosphate  (cytosol)
   Genes: NP_308502.1

14. Geranyltranstransferase (GRTT), EC 2.5.1.10
   Geranyl diphosphate + Isopentenyl diphosphate → Farnesyl diphosphate + Diphosphate  (cytosol)
   Genes: NP_308502.1

15. Heme O synthase (HEMEOS), EC 2.5.1.-
   Farnesyl diphosphate + H2O + Protoheme → Heme O + Diphosphate  (cytosol)
   Genes: NP_308509.1

16. Octaprenyl pyrophosphate synthase (OCTDPS), EC 2.5.1.90
   Farnesyl diphosphate + 5 Isopentenyl diphosphate → All-trans-Octaprenyl diphosphate + 5 Diphosphate  (cytosol)
   Genes: NP_312093.1

17. 1,4-dihydroxy-2-naphthoate octaprenyltransferase (DHNAOT)
   1,4-Dihydroxy-2-naphthoate + All-trans-Octaprenyl diphosphate → 2-Demethylmenaquinone 8 + CO2 + H+ + Diphosphate  (cytosol)
   Genes: NP_312884.1

18. S-adenosylmethione:2-demethylmenaquinone methyltransferase (AMMQT8_2)
   2-Demethylmenaquinone 8 + S-Adenosyl-L-methionine → S-Adenosyl-L-homocysteine + H+ + Menaquinone 8  (cytosol)
   Genes: NP_312790.1 or NP_312883.1

19. L-aspartate oxidase (ASPO4)
   L-Aspartate + Menaquinone 8 → H+ + Iminoaspartate + Menaquinol 8  (cytosol)
   Genes: NP_311467.1

20. Quinolinate synthase (QULNS), EC 2.5.1.72
   Dihydroxyacetone phosphate + Iminoaspartate → 2 H2O + Phosphate + Quinolinate  (cytosol)
   Genes: NP_308805.1

21. Nicotinate-nucleotide diphosphorylase (carboxylating) (NNDPR), EC 2.4.2.19
   2 H+ + 5-Phospho-alpha-D-ribose 1-diphosphate + Quinolinate → CO2 + Nicotinate D-ribonucleotide + Diphosphate  (cytosol)
   Genes: NP_308140.1 or NP_309721.1

22. 1,4-dihydroxy-2-naphthoate octaprenyltransferase (DHNAOT4), EC 2.5.1.74
   1,4-Dihydroxy-2-naphthoate + H+ + All-trans-Octaprenyl diphosphate → 2-Demethylmenaquinol 8 + CO2 + Diphosphate  (cytosol)
   Genes: NP_312884.1

23. Hydroxybenzoate octaprenyltransferase (HBZOPT), EC 2.5.1.39
   4-Hydroxybenzoate + All-trans-Octaprenyl diphosphate → 3-Octaprenyl-4-hydroxybenzoate + Diphosphate  (cytosol)
   Genes: NP_313050.1

24. Octaprenyl-hydroxybenzoate decarboxylase (OPHBDC), EC 4.1.1.98
   3-Octaprenyl-4-hydroxybenzoate + H+ → 2-Octaprenylphenol + CO2  (cytosol)
   Genes: NP_311222.1 or NP_311619.1 or NP_311620.1 or NP_312798.1 or (NP_311222.1 and NP_312798.1)

25. 2-Octaprenylphenol hydroxylase (OPHHX)
   2-Octaprenylphenol + 0.5 O2 → 2-Octaprenyl-6-hydroxyphenol  (cytosol)
   Genes: NP_312792.1

26. Undecaprenyl diphosphate synthase (UDCPDPS), EC 2.5.1, 2.5.1.31, 2.5.1.
   Farnesyl diphosphate + 8 Isopentenyl diphosphate → 8 Diphosphate + Undecaprenyl diphosphate  (cytosol)
   Genes: NP_308203.1

27. Isopentenyl-diphosphate D-isomerase (IPDDI), EC 5.3.3.2
   Isopentenyl diphosphate ⇌ Dimethylallyl diphosphate  (cytosol)
   Genes: NP_311210.1 or NP_311788.1

28. 1-hydroxy-2-methyl-2-(E)-butenyl 4-diphosphate reductase (ipdp) (IPDPS), EC 1.17.1.2
   H+ + 1-hydroxy-2-methyl-2-(E)-butenyl 4-diphosphate + NADH → H2O + Isopentenyl diphosphate + NAD+  (cytosol)
   Genes: NP_308059.1 or NP_309021.1

29. 2C-methyl-D-erythritol 2,4 cyclodiphosphate dehydratase (MECDPDH5)
   2-C-methyl-D-erythritol 2,4-cyclodiphosphate + 2 Flavodoxin reduced + H+ → 2 Flavodoxin semi oxidized + 1-hydroxy-2-methyl-2-(E)-butenyl 4-diphosphate + H2O  (cytosol)
   Genes: (NP_308742.1 and NP_311404.1) or (NP_311404.1 and NP_311794.1)

30. Pyridoxine 5'-phosphate synthase (PDX5PS)
   1-deoxy-D-xylulose 5-phosphate + NAD+ + O-Phospho-4-hydroxy-L-threonine → CO2 + H+ + 2 H2O + NADH + Pyridoxine 5'-phosphate + Phosphate  (cytosol)
   Genes: NP_308084.1 and NP_311457.1

31. Pyridoxine 5'-phosphate oxidase (PDX5POi), EC 1.4.3.5
   O2 + Pyridoxine 5'-phosphate → Hydrogen peroxide + Pyridoxal 5'-phosphate  (cytosol)
   Genes: NP_310374.1 or NP_313170.1

32. D-alanine transaminase (ALATA_D2)
   D-Alanine + Pyridoxal 5'-phosphate → Pyridoxamine 5'-phosphate + Pyruvate  (cytosol)
   Genes: NP_308983.1 or NP_311444.1

33. Hypothetical enyme (HYPOE), EC 3.1.3.74
   H2O + Pyridoxamine 5'-phosphate → Phosphate + Pyridoxamine  (cytosol)
   Genes: NP_308732.1

34. Pyridoxamine kinase (PYDAMK), EC 2.7.1.35
   ATP + Pyridoxamine → ADP + H+ + Pyridoxamine 5'-phosphate  (cytosol)
   Genes: NP_311317.1

35. Pyridoxamine 5'-phosphate oxidase (PYAM5PO), EC 1.4.3.5
   H2O + O2 + Pyridoxamine 5'-phosphate → Hydrogen peroxide + Ammonium + Pyridoxal 5'-phosphate  (cytosol)
   Genes: NP_310374.1 or NP_313170.1

36. Alanine transaminase (ALATA_L2)
   L-Alanine + Pyridoxal 5'-phosphate → Pyridoxamine 5'-phosphate + Pyruvate  (cytosol)
   Genes: NP_308983.1 or NP_311444.1

37. Pyridoxal 5-phosphate phosphatase (PYDXPP), EC 3.1.3.74
   H2O + Pyridoxal 5'-phosphate → Phosphate + Pyridoxal  (cytosol)
   Genes: NP_308527.1 or NP_308732.1 or NP_308821.1 or NP_312783.1

38. Pyridoxal kinase (PYDXK), EC 2.7.1.35
   ATP + Pyridoxal → ADP + H+ + Pyridoxal 5'-phosphate  (cytosol)
   Genes: NP_310372.1 or NP_311317.1

39. Pyridoxine 5-phosphate phosphatase (PDXPP), EC 3.1.3.74
   H2O + Pyridoxine 5'-phosphate → Phosphate + Pyridoxine  (cytosol)
   Genes: NP_308732.1 or NP_308821.1

40. Pyridoxine kinase (PYDXNK), EC 2.7.1.35
   ATP + Pyridoxine → ADP + H+ + Pyridoxine 5'-phosphate  (cytosol)
   Genes: NP_311317.1

41. Thiazole phosphate synthesis (THZPSN)
   ATP + L-Cysteine + 1-deoxy-D-xylulose 5-phosphate + L-Tyrosine → 4-Methyl-5-(2-phosphoethyl)-thiazole + L-Alanine + AMP + CO2 + H+ + H2O + Diphosphate + 4-Hydroxy-benzyl alcohol  (cytosol)
   Genes: (NP_308504.1 and NP_311423.2 and NP_312940.1 and NP_312941.2 and NP_312942.2 and NP_944578.1) or (NP_311323.1 and NP_311558.1 and NP_311559.1 and NP_311560.2 and NP_311563.1 and NP_312011.1)

42. Thiamine-phosphate diphosphorylase (TMPPP), EC 2.5.1.3
   2-Methyl-4-amino-5-hydroxymethylpyrimidine diphosphate + 4-Methyl-5-(2-phosphoethyl)-thiazole + H+ → Diphosphate + Thiamin monophosphate  (cytosol)
   Genes: NP_312943.1

43. Thiamine-phosphate kinase (TMPK), EC 2.7.4.16
   ATP + Thiamin monophosphate → ADP + Thiamine diphosphate  (cytosol)
   Genes: NP_308497.1 or NP_308504.1

44. 2-oxoglutarate decarboxylase (OXGDC2), EC 4.1.1.71
   2-Oxoglutarate + H+ + Thiamine diphosphate → CO2 + Succinate semialdehyde-thiamin diphosphate anion  (cytosol)
   Genes: NP_311179.1

45. 2-succinyl-6-hydroxy-2,4-cyclohexadiene 1-carboxylate synthase (SHCHCS2)
   Isochorismate + Succinate semialdehyde-thiamin diphosphate anion → 2-Succinyl-6-hydroxy-2,4-cyclohexadiene-1-carboxylate + Pyruvate + Thiamine diphosphate  (cytosol)
   Genes: NP_311179.1

46. O-succinylbenzoate-CoA synthase (SUCBZS), EC 4.2.1.113
   2-Succinyl-6-hydroxy-2,4-cyclohexadiene-1-carboxylate → H2O + O-Succinylbenzoate  (cytosol)
   Genes: NP_311176.1

47. O-succinylbenzoate-CoA ligase (SUCBZL), EC 6.2.1.26
   ATP + CoA + O-Succinylbenzoate → AMP + Diphosphate + O-Succinylbenzoyl-CoA  (cytosol)
   Genes: NP_311175.1

48. 1,4-dihydroxy-2-napthoyl-CoA synthase (DHNCOAS)
   H+ + O-Succinylbenzoyl-CoA → 1,4-dihydroxy-2-napthoyl-CoA + H2O  (cytosol)
   Genes: NP_311177.1

49. 1,4-dihydroxy-2-napthoyl-CoA thioesterase (DHNCOAT)
   1,4-dihydroxy-2-napthoyl-CoA + H2O → CoA + 1,4-Dihydroxy-2-naphthoate + H+  (cytosol)
   Genes: NP_308798.1

50. Naphthoate synthase (NPHS), EC 4.1.3.36
   O-Succinylbenzoyl-CoA → CoA + 1,4-Dihydroxy-2-naphthoate  (cytosol)
   Genes: NP_308436.2 or NP_311177.1

51. Thiamin pyrophosphatase (TDP), EC 3.6.1.15
   H2O + Thiamine diphosphate → H+ + Phosphate + Thiamin monophosphate  (cytosol)
   Genes: NP_309633.1

52. Thiazole phosphate synthesis (THZPSN3)
   ATP + Dehydroglycine + 1-deoxy-D-xylulose 5-phosphate + H+ + IscS with bound sulfur + NADPH → 4-Methyl-5-(2-phosphoethyl)-thiazole + AMP + CO2 + 2 H2O + IscS sulfur acceptor protein + NADP+ + Diphosphate  (cytosol)
   Genes: NP_308504.1 and NP_311423.2 and NP_312940.1 and NP_312942.2 and NP_944578.1

53. ISC Cysteine desulfuration (ICYSDS)
   L-Cysteine + IscS sulfur acceptor protein → L-Alanine + IscS with bound sulfur  (cytosol)
   Genes: NP_311423.2

54. ISC [2Fe-2S] regeneration (I2FE2SR)
   [2Fe-1S] desulfurated iron-sulfur cluster + IscS with bound sulfur + IscU scaffold protein → 4 H+ + IscS sulfur acceptor protein + IscU with bound [2Fe-2S] cluster  (cytosol)
   Genes: NP_311422.1 and NP_311423.2

55. ISC [2Fe-2S] Synthesis II (I2FE2SS2)
   FADH2 + 2 Fe2+ + 2 IscS with bound sulfur + IscU with bound [2Fe-2S] cluster → FAD + 6 H+ + 2 IscS sulfur acceptor protein + IscU with two bound [2Fe-2S] clusters  (cytosol)
   Genes: NP_311422.1 and NP_311423.2 and NP_312764.1

56. ISC [4Fe-4S] Reduction (I4FE4SR)
   FADH2 + 2 H+ + IscU with two bound [2Fe-2S] clusters → FAD + IscU with bound [4Fe-4S] cluster  (cytosol)
   Genes: NP_311422.1

57. ISC [4Fe-4S] Transfer (I4FE4ST)
   4 H+ + IscU with bound [4Fe-4S] cluster → [4Fe-4S] iron-sulfur cluster + IscU scaffold protein  (cytosol)
   Genes: NP_311421.1 and NP_311422.1

58. Iron-sulfur cluster damage (nitrous oxide, spontaneous) (FESD2s)
   2 [4Fe-4S] iron-sulfur cluster + 2 H+ + 2 Nitric oxide → 2 [3Fe-4S] damaged iron-sulfur cluster + 2 Fe3+ + H2O + Nitrous oxide  (cytosol)
   Genes: none (spontaneous)

59. Iron-sulfur cluster repair (FESR)
   [3Fe-4S] damaged iron-sulfur cluster + Fe2+ → [4Fe-4S] iron-sulfur cluster  (cytosol)
   Genes: NP_313214.1

60. Lipoate synthase (LIPOS)
   [4Fe-4S] iron-sulfur cluster + 2 S-Adenosyl-L-methionine + H+ + NAD+ + Octanoate (protein bound) → [2Fe-2S] iron-sulfur cluster + 2 5'-Deoxyadenosine + 2 Fe2+ + Lipoate (protein bound) + 2 L-Methionine + NADH  (cytosol)
   Genes: NP_308693.1

61. Biotin synthase (BTS5)
   [2Fe-2S] iron-sulfur cluster + S-Adenosyl-L-methionine + Dethiobiotin → [2Fe-1S] desulfurated iron-sulfur cluster + Biotin + 5'-Deoxyadenosine + H+ + L-Methionine  (cytosol)
   Genes: NP_308880.1

62. SUF [2Fe-2S] regeneration (S2FE2SR)
   [2Fe-1S] desulfurated iron-sulfur cluster + ATP + H2O + SufBCD scaffold complex + SufSE with bound sulfur → ADP + 5 H+ + Phosphate + SufBCD with bound [2Fe-2S] cluster + SufSE sulfur acceptor complex  (cytosol)
   Genes: NP_310413.1 and NP_310414.1 and NP_310415.1 and NP_310416.1 and NP_310417.2

63. SUF [2Fe-2S] Synthesis II (S2FE2SS2)
   ATP + FADH2 + 2 Fe2+ + H2O + SufBCD with bound [2Fe-2S] cluster + 2 SufSE with bound sulfur → ADP + FAD + 7 H+ + Phosphate + SufBCD with two bound [2Fe-2S] clusters + 2 SufSE sulfur acceptor complex  (cytosol)
   Genes: NP_310413.1 and NP_310414.1 and NP_310415.1 and NP_310416.1 and NP_310417.2 and NP_312764.1

64. SUF [4Fe-4S] Reduction (S4FE4SR)
   FADH2 + 2 H+ + SufBCD with two bound [2Fe-2S] clusters → FAD + SufBCD with bound [4Fe-4S] cluster  (cytosol)
   Genes: NP_310415.1 and NP_310416.1 and NP_310417.2

65. SUF [4Fe-4S] Transfer (S4FE4ST)
   4 H+ + SufBCD with bound [4Fe-4S] cluster → [4Fe-4S] iron-sulfur cluster + SufBCD scaffold complex  (cytosol)
   Genes: NP_310415.1 and NP_310416.1 and NP_310417.2 and NP_310418.1

66. SUF Cysteine desulfuration (SCYSDS)
   L-Cysteine + SufSE sulfur acceptor complex → L-Alanine + SufSE with bound sulfur  (cytosol)
   Genes: NP_310413.1 and NP_310414.1

67. SUF [2Fe-2S] Transfer (S2FE2ST)
   4 H+ + SufBCD with bound [2Fe-2S] cluster → [2Fe-2S] iron-sulfur cluster + SufBCD scaffold complex  (cytosol)
   Genes: NP_310415.1 and NP_310416.1 and NP_310417.2 and NP_310418.1

68. Biotin synthase (BTS3r), EC 2.8.1.6
   Dethiobiotin + 2 Sulfur ⇌ Biotin + Hydrogen sulfide  (cytosol)

69. 5'-deoxyadenosine nuclosidase (5DOAN)
   5'-Deoxyadenosine + H2O → 5'-deoxyribose + Adenine  (cytosol)
   Genes: NP_308190.1

70. Ferrochelatase (FCLT), EC 4.99.1.1
   Fe2+ + Protoporphyrin → 2 H+ + Protoheme  (cytosol)
   Genes: NP_308555.1

71. Sirohydrochlorin ferrochelatase (SHCHF), EC 4.99.1.4
   Fe2+ + Sirohydrochlorin → 3 H+ + Siroheme  (cytosol)
   Genes: NP_312246.1

72. Fe(III) reduction (FE3Ri)
   FADH2 + 2 Fe3+ → FAD + 2 Fe2+ + 2 H+  (cytosol)
   Genes: NP_312799.1

73. ISC [2Fe-2S] Transfer (I2FE2ST)
   4 H+ + IscU with bound [2Fe-2S] cluster → [2Fe-2S] iron-sulfur cluster + IscU scaffold protein  (cytosol)
   Genes: NP_311421.1 and NP_311422.1

74. MoaD sulfuration (nadh, assumed) (MOADSUx)
   IscS with bound sulfur + MoaD Protein with bound AMP + NADH → AMP + IscS sulfur acceptor protein + MoaD Protein with thiocarboxylate + NAD+  (cytosol)
   Genes: NP_308889.1 and NP_311423.2

75. Molybdopterin synthase (MPTS)
   Cyclic pyranopterin monophosphate + Cu2+ + 2 MoaD Protein with thiocarboxylate → 5 H+ + 2 MoaD Protein with carboxylate + Molybdopterin  (cytosol)
   Genes: NP_308889.1 and NP_308890.1

76. Molybdopterin synthase sulfurylase (MPTSS)
   ATP + H+ + MoaD Protein with carboxylate → MoaD Protein with bound AMP + Diphosphate  (cytosol)
   Genes: NP_308931.1

77. Molybdopterin adenylyltransferase (MPTAT), EC 2.7.7.75
   ATP + H+ + Molybdopterin → Adenylated molybdopterin + Diphosphate  (cytosol)
   Genes: NP_308036.1 or NP_308887.1

78. Bis-molybdenum cofactor synthase (BMOCOS)
   Molybdenum cofactor + Adenylated molybdopterin → AMP + Bis-molybdenum cofactor + Cu2+  (cytosol)
   Genes: NP_308932.1

79. Bis-molybdopterin guanine dinucleotide synthase (single GDP) (BMOGDS1)
   Bis-molybdenum cofactor + GTP + H+ → Bis-molybdopterin mono-guanine dinucleotide + Diphosphate  (cytosol)
   Genes: NP_312807.1 or (NP_312806.2 and NP_312807.1)

80. Bis-molybdopterin guanine dinucleotide synthase (BMOGDS2)
   Bis-molybdopterin mono-guanine dinucleotide + GTP + H+ → Bis-molybdopterin guanine dinucleotide + Diphosphate  (cytosol)
   Genes: NP_312807.1 or (NP_312806.2 and NP_312807.1)

81. Molybdenum cofactor synthase (MOCOS)
   2 H+ + Molybdate + Adenylated molybdopterin → AMP + Cu2+ + H2O + Molybdenum cofactor  (cytosol)
   Genes: NP_308932.1

82. Gamma-glutamylcysteine synthetase (GLUCYS), EC 6.3.2.2
   ATP + L-Cysteine + L-Glutamate → ADP + Gamma-L-Glutamyl-L-cysteine + H+ + Phosphate  (cytosol)
   Genes: NP_311577.1

83. Glutathione synthetase (GTHS), EC 6.3.2.3
   ATP + Gamma-L-Glutamyl-L-cysteine + Glycine → ADP + Reduced glutathione + H+ + Phosphate  (cytosol)
   Genes: NP_311850.1

84. Formaldehyde glutathione ligase (spontaneous) (FALGTHLs), EC 4.4.1.22
   Formaldehyde + Reduced glutathione ⇌ Hydroxymethylglutathione  (cytosol)
   Genes: none (spontaneous)

85. Formaldehyde dehydrogenase (FALDH2), EC 1.1.1, 1.1.1.284
   Hydroxymethylglutathione + NAD+ ⇌ S-Formylglutathione + H+ + NADH  (cytosol)
   Genes: NP_308438.1

86. S-Formylglutathione hydralase (SFGTHi), EC 3.1.2.12
   S-Formylglutathione + H2O → Formate + Reduced glutathione + H+  (cytosol)
   Genes: NP_308437.1 or NP_311073.1

87. Glutathione oxidoreductase (GTHOr), EC 1.8.1.7
   Oxidized glutathione + H+ + NADPH ⇌ 2 Reduced glutathione + NADP+  (cytosol)
   Genes: NP_312399.1

88. Glutamyl-tRNA synthetase (GLUTRS), EC 6.1.1.24
   ATP + L-Glutamate + TRNA (Glu) → AMP + L-Glutamyl-tRNA(Glu) + Diphosphate  (cytosol)
   Genes: NP_308175.3 or NP_311305.1

89. Glutamyl-tRNA reductase (GLUTRR), EC 1.2.1.70
   L-Glutamyl-tRNA(Glu) + H+ + NADPH → L-Glutamate 1-semialdehyde + NADP+ + TRNA (Glu)  (cytosol)
   Genes: NP_309742.1

90. Glutamate-1-semialdehyde aminotransferase (G1SAT), EC 5.4.3.8
   L-Glutamate 1-semialdehyde ⇌ 5-Amino-4-oxopentanoate  (cytosol)
   Genes: NP_308185.1

91. Porphobilinogen synthase (PPBNGS), EC 4.2.1.24
   2 5-Amino-4-oxopentanoate → H+ + 2 H2O + Porphobilinogen  (cytosol)
   Genes: NP_308450.2

92. Hydroxymethylbilane synthase (HMBS), EC 4.3.1.8
   H2O + 4 Porphobilinogen → Hydroxymethylbilane + 4 Ammonium  (cytosol)
   Genes: NP_312762.2

93. Uroporphyrinogen-III synthase (UPP3S), EC 4.2.1.75
   Hydroxymethylbilane → H2O + Uroporphyrinogen III  (cytosol)
   Genes: NP_312761.1

94. Uroporphyrinogen methyltransferase (UPP3MT), EC 2.1.1.107
   2 S-Adenosyl-L-methionine + Uroporphyrinogen III → 2 S-Adenosyl-L-homocysteine + Dihydrosirohydrochlorin + H+  (cytosol)
   Genes: NP_312246.1 or NP_312760.1

95. Sirohydrochlorin dehydrogenase (NAD) (SHCHD2), EC 1.3.1.76
   Dihydrosirohydrochlorin + NAD+ → H+ + NADH + Sirohydrochlorin  (cytosol)
   Genes: NP_312246.1

96. Uroporphyrinogen decarboxylase (uroporphyrinogen III) (UPPDC1), EC 4.1.1.37
   4 H+ + Uroporphyrinogen III → 4 CO2 + Coproporphyrinogen III  (cytosol)
   Genes: NP_312947.1

97. Coproporphyrinogen oxidase (O2 required) (CPPPGO), EC 1.3.3.3
   Coproporphyrinogen III + 2 H+ + O2 → 2 CO2 + 2 H2O + Protoporphyrinogen IX  (cytosol)
   Genes: NP_311334.1 or NP_312410.1

98. Protoporphyrinogen oxidase (aerobic) (PPPGO), EC 1.3.3.4
   1.5 O2 + Protoporphyrinogen IX → 3 H2O + Protoporphyrin  (cytosol)
   Genes: NP_309744.1 or NP_312805.1

99. Protoporphyrinogen oxidase (anaerobic) (PPPGO3), EC 1.3.3.4
   3 Fumarate + Protoporphyrinogen IX → Protoporphyrin + 3 Succinate  (cytosol)
   Genes: NP_312805.1

100. Oxygen Independent coproporphyrinogen-III oxidase (CPPPGO2), EC 1.3.99.22
   2 S-Adenosyl-L-methionine + Coproporphyrinogen III → 2 CO2 + 2 5'-Deoxyadenosine + 2 L-Methionine + Protoporphyrinogen IX  (cytosol)
   Genes: NP_311858.1 or NP_312816.2

101. O-Phospho-4-hydroxy-L-threonine:2-oxoglutarate aminotransferase (OHPBAT), EC 2.6.1.52
   L-Glutamate + 2-Oxo-3-hydroxy-4-phosphobutanoate ⇌ 2-Oxoglutarate + O-Phospho-4-hydroxy-L-threonine  (cytosol)
   Genes: NP_309017.1

102. 2-succinyl-5-enolpyruvyl-6-hydroxy-3-cyclohexene-1-carboxylate synthase (SEPHCHCS), EC 2.2.1.9
   2-Oxoglutarate + H+ + Isochorismate → 2-succinyl-5-enolpyruvyl-6-hydroxy-3-cyclohexene-1-carboxylate + CO2  (cytosol)
   Genes: NP_311179.1

103. 2-succinyl-6-hydroxy-2,4-cyclohexadiene 1-carboxylate synthase (SHCHCS3), EC 4.2.99.20
   2-succinyl-5-enolpyruvyl-6-hydroxy-3-cyclohexene-1-carboxylate → 2-Succinyl-6-hydroxy-2,4-cyclohexadiene-1-carboxylate + Pyruvate  (cytosol)
   Genes: NP_311178.1

104. 4-Hydroxy-L-threonine synthase (4HTHRS), EC 4.2.3.1
   H2O + O-Phospho-4-hydroxy-L-threonine → 4-Hydroxy-L-threonine + Phosphate  (cytosol)
   Genes: NP_308031.1

105. 4-Hydroxy-L-threonine kinase (4HTHRK), EC 2.7.1
   4-Hydroxy-L-threonine + ATP → ADP + H+ + O-Phospho-4-hydroxy-L-threonine  (cytosol)
   Genes: NP_308030.1

106. 4-amino-2-methyl-5-phosphomethylpyrimidine synthetase (AMPMS)
   5-amino-1-(5-phospho-D-ribosyl)imidazole + H2O → 4-Amino-2-methyl-5-phosphomethylpyrimidine + 2 Formate + 4 H+  (cytosol)
   Genes: NP_312944.1

107. Phosphomethylpyrimidine kinase (PMPK), EC 2.7.4.7
   4-Amino-2-methyl-5-phosphomethylpyrimidine + ATP → 2-Methyl-4-amino-5-hydroxymethylpyrimidine diphosphate + ADP  (cytosol)
   Genes: NP_310933.1

108. 2-Methyl-4-amino-5-hydroxymethylpyrimidine diphosphatase (2MAHMP)
   2-Methyl-4-amino-5-hydroxymethylpyrimidine diphosphate + H2O → 4-Amino-2-methyl-5-phosphomethylpyrimidine + H+ + Phosphate  (cytosol)
   Genes: NP_308527.1 or NP_309633.1

109. 4-amino-2-methyl-5-phosphomethylpyrimidine synthetase (AMPMS2)
   5-amino-1-(5-phospho-D-ribosyl)imidazole + H2O + NAD+ → 4-Amino-2-methyl-5-phosphomethylpyrimidine + 2 Formate + 3 H+ + NADH  (cytosol)
   Genes: NP_312944.1

110. Aspartate 1-decarboxylase (ASP1DC), EC 4.1.1.15
   L-Aspartate + H+ → Beta-Alanine + CO2  (cytosol)
   Genes: NP_308162.1

111. Pantothenate synthase (PANTS), EC 6.3.2.1
   Beta-Alanine + ATP + (R)-Pantoate → AMP + H+ + (R)-Pantothenate + Diphosphate  (cytosol)
   Genes: NP_308164.1

112. Pantothenate kinase (PNTK), EC 2.7.1.33
   ATP + (R)-Pantothenate → D-4'-Phosphopantothenate + ADP + H+  (cytosol)
   Genes: NP_312928.1

113. Phosphopantothenate-cysteine ligase (PPNCL2), EC 6.3.2.5
   D-4'-Phosphopantothenate + CTP + L-Cysteine → N-((R)-4-Phosphopantothenoyl)-L-cysteine + CMP + H+ + Diphosphate  (cytosol)
   Genes: NP_312541.2

114. Phosphopantothenoylcysteine decarboxylase (PPCDC), EC 4.1.1.36
   N-((R)-4-Phosphopantothenoyl)-L-cysteine + H+ → CO2 + Pantetheine 4'-phosphate  (cytosol)
   Genes: NP_312541.2

115. Pantetheine-phosphate adenylyltransferase (PTPATi), EC 2.7.7.3
   ATP + H+ + Pantetheine 4'-phosphate → Dephospho-CoA + Diphosphate  (cytosol)
   Genes: NP_312536.1

116. Dephospho-CoA kinase (DPCOAK), EC 2.7.1.24
   ATP + Dephospho-CoA → ADP + CoA + H+  (cytosol)
   Genes: NP_308134.1

117. L-aspartate oxidase (ASPO3)
   L-Aspartate + Ubiquinone-8 → H+ + Iminoaspartate + Ubiquinol-8  (cytosol)
   Genes: NP_311467.1

118. L-aspartate oxidase (ASPO5), EC 1.5.99
   L-Aspartate + Fumarate → H+ + Iminoaspartate + Succinate  (cytosol)
   Genes: NP_311467.1

119. L-aspartate oxidase (ASPO6), EC 1.4.3.16
   L-Aspartate + O2 → H+ + Hydrogen peroxide + Iminoaspartate  (cytosol)
   Genes: NP_311467.1

120. Biotin synthase (ala-L producing) (BTS2)
   L-Cysteine + Dethiobiotin → L-Alanine + Biotin + 2 H+  (cytosol)
   Genes: NP_308880.1

121. Biotin synthase (BTS4), EC 2.8.1.6
   S-Adenosyl-L-methionine + Dethiobiotin + Sulfur → Biotin + 5'-Deoxyadenosine + H+ + L-Methionine  (cytosol)
   Genes: NP_308880.1

122. Cobinamide adenyltransferase (CBIAT), EC 2.5.1.17
   ATP + Cobinamide + H+ ⇌ Adenosyl cobinamide + Inorganic triphosphate  (cytosol)
   Genes: NP_308783.2 or NP_309869.1

123. Cob(I)alamin adenosyltransferase (CBLAT), EC 2.5.1.17
   ATP + Cob(I)alamin + H+ ⇌ Adenosylcobalamin + Inorganic triphosphate  (cytosol)
   Genes: NP_308783.2 or NP_309869.1

124. Cobinamide adenyltransferase (CBIAT_DELETE)
   ATP + Cobinamide + H2O → Adenosyl cobinamide + Phosphate + Diphosphate  (cytosol)
   Genes: NP_309869.1

125. Cob(I)alamin adenosyltransferase (CBLAT_DELETE), EC 2.5.1.17
   ATP + Cob(I)alamin + H2O → Adenosylcobalamin + Phosphate + Diphosphate  (cytosol)
   Genes: NP_309869.1

126. Chorismate pyruvate lyase (CHRPL), EC 4.1.3.40
   Chorismate → 4-Hydroxybenzoate + Pyruvate  (cytosol)
   Genes: NP_313049.2

127. Cyclic pyranopterin monophosphate synthase (CPMPS), EC 4.1.99.18
   GTP + H2O → Cyclic pyranopterin monophosphate + Diphosphate  (cytosol)
   Genes: NP_308886.1 and NP_308888.1

128. 3,4-Dihydroxy-2-butanone-4-phosphate synthase (DB4PS), EC 4.1.99.12
   D-Ribulose 5-phosphate → 3,4-dihydroxy-2-butanone 4-phosphate + Formate + H+  (cytosol)
   Genes: NP_311956.1

129. Riboflavin synthase (RBFSa), EC 2.5.1.78
   4-(1-D-Ribitylamino)-5-aminouracil + 3,4-dihydroxy-2-butanone 4-phosphate → 6,7-Dimethyl-8-(1-D-ribityl)lumazine + 2 H2O + Phosphate  (cytosol)
   Genes: NP_310398.1

130. Riboflavin synthase (RBFSb), EC 2.5.1.9
   2 6,7-Dimethyl-8-(1-D-ribityl)lumazine → 4-(1-D-Ribitylamino)-5-aminouracil + Riboflavin  (cytosol)
   Genes: NP_308495.1

131. Flavin reductase (FLVR), EC 1.5.1.41
   H+ + NADPH + Riboflavin → NADP+ + Reduced riboflavin  (cytosol)
   Genes: NP_312799.1 or (NP_311645.1 and NP_311646.1)

132. Flavin reductase (NAD) (FLVRx), EC 1.5.1.41
   H+ + NADH + Riboflavin → NAD+ + Reduced riboflavin  (cytosol)
   Genes: NP_312799.1

133. Riboflavin kinase (RBFK), EC 2.7.1.26
   ATP + Riboflavin → ADP + FMN + H+  (cytosol)
   Genes: NP_308055.1

134. FMN adenylyltransferase (FMNAT), EC 2.7.7.2
   ATP + FMN + H+ → FAD + Diphosphate  (cytosol)
   Genes: NP_308055.1

135. FMN reductase (FMNRx), EC 1.5.1.42
   FMN + H+ + NADH → Reduced FMN + NAD+  (cytosol)
   Genes: NP_308358.1 or NP_309047.1 or NP_312677.1 or NP_312799.1

136. FMN reductase (FMNRx2), EC 1.5.1.39
   FMN + H+ + NADPH → Reduced FMN + NADP+  (cytosol)
   Genes: NP_309047.1 or NP_312677.1 or NP_312799.1 or (NP_311645.1 and NP_311646.1)

137. 2,3-dihydroxybenzoylserine hydrolase (DHBSH)
   2,3-dihydroxybenzoylserine + H2O → 2,3-Dihydroxybenzoate + L-Serine  (cytosol)

138. 2,3-dihydro-2,3-dihydroxybenzoate dehydrogenase (DHBD), EC 1.3.1.28
   2,3-Dihydro-2,3-dihydroxybenzoate + NAD+ ⇌ 2,3-Dihydroxybenzoate + H+ + NADH  (cytosol)
   Genes: NP_308662.1

139. 2,3-dihydroxybenzoate adenylate synthase (DHBS), EC 2.7.7.58
   2,3-Dihydroxybenzoate + ATP + H+ → (2,3-Dihydroxybenzoyl)adenylate + Diphosphate  (cytosol)
   Genes: NP_308660.1

140. Enterochelin synthase (ENTCS)
   3 (2,3-Dihydroxybenzoyl)adenylate + 3 L-seryl-AMP → 6 AMP + Enterochelin + 9 H+  (cytosol)
   Genes: NP_308649.2

141. Enterochelin synthase (ENTCS_1)
   3 (2,3-Dihydroxybenzoyl)adenylate + 3 L-seryl-AMP → 6 AMP + Enterochelin + 6 H+  (cytosol)
   Genes: NP_308649.2

142. 2,3-dihydroxybenzoate adenylate synthase (DHBSr), EC 2.7.7.58
   2,3-Dihydroxybenzoate + ATP → (2,3-Dihydroxybenzoyl)adenylate + Diphosphate  (cytosol)
   Genes: NP_308660.1

143. (L-seryl)adenylate synthase (SERASr)
   ATP + H+ + L-Serine ⇌ Diphosphate + L-seryl-AMP  (cytosol)
   Genes: NP_308652.1

144. 1-Deoxy-D-xylulose kinase (DXYLK), EC 2.7.1
   ATP + 1-deoxy-D-xylulose → ADP + 1-deoxy-D-xylulose 5-phosphate + H+  (cytosol)
   Genes: NP_312474.1

145. Erythrose 4-phosphate dehydrogenase (E4PD), EC 1.2.1.72
   D-Erythrose 4-phosphate + H2O + NAD+ ⇌ 4-Phospho-D-erythronate + 2 H+ + NADH  (cytosol)
   Genes: NP_310515.1 or NP_311825.1

146. Erythronate 4-phosphate (4per) dehydrogenase (PERD), EC 1.1.1.290
   4-Phospho-D-erythronate + NAD+ ⇌ H+ + NADH + 2-Oxo-3-hydroxy-4-phosphobutanoate  (cytosol)
   Genes: NP_311231.1

147. FAD reductase (FADRx), EC 1.5.1.45
   FAD + H+ + NADH → FADH2 + NAD+  (cytosol)
   Genes: NP_310934.1 or NP_312799.1

148. FAD reductase (FADRx2), EC 1.5.1.45
   FAD + H+ + NADPH → FADH2 + NADP+  (cytosol)
   Genes: NP_311645.1 and NP_311646.1

149. GDP diphosphokinase (GDPDPK), EC 2.7.6.5
   ATP + GDP → AMP + H+ + Guanosine 3',5'-bis(diphosphate)  (cytosol)
   Genes: NP_311671.1 or NP_312552.1

150. Guanosine-3',5'-bis(diphosphate) 3'-diphosphatase (PPGPPDP), EC 3.1.7.2
   H2O + Guanosine 3',5'-bis(diphosphate) → GDP + Diphosphate  (cytosol)
   Genes: NP_312552.1

151. Glutathione hydralase (periplasmic) (GTHRDHpp), EC 3.4.19, 3.4.19.13
   Reduced glutathione + H2O → Cys-Gly + L-Glutamate  (periplasm)
   Genes: NP_312320.1

152. GTP cyclohydrolase I (GTPCI), EC 3.5.4.16
   GTP + H2O → 2-Amino-4-hydroxy-6-(erythro-1,2,3-trihydroxypropyl)dihydropteridine triphosphate + Formate + H+  (cytosol)
   Genes: NP_311072.1

153. Dihydroneopterin triphosphate pyrophosphatase (DNTPPA), EC 3.6.1.67
   2-Amino-4-hydroxy-6-(erythro-1,2,3-trihydroxypropyl)dihydropteridine triphosphate + H2O → Dihydroneopterin monophosphate + H+ + Diphosphate  (cytosol)
   Genes: NP_308130.1 or NP_310602.1 or NP_311714.1 or NP_312779.2

154. Dihydroneopterin monophosphate dephosphorylase (DNMPPA), EC 3.6.1.-
   Dihydroneopterin monophosphate + H2O → Dihydroneopterin + Phosphate  (cytosol)
   Genes: NP_311714.1 or NP_312779.2

155. Dihydroneopterin aldolase reversible (DHNPA2r), EC 4.1.2.25
   Dihydroneopterin ⇌ 6-hydroxymethyl dihydropterin + Glycolaldehyde  (cytosol)
   Genes: NP_311968.2

156. 6-hydroxymethyl-dihydropterin pyrophosphokinase (HPPK2), EC 2.7.6.3
   6-hydroxymethyl dihydropterin + ATP → 6-hydroxymethyl-dihydropterin pyrophosphate + AMP + H+  (cytosol)
   Genes: NP_308173.1

157. GTP cyclohydrolase II (25drapp) (GTPCII2), EC 3.5.4.25
   GTP + 3 H2O → 2,5-Diamino-6-(ribosylamino)-4-(3H)-pyrimidinone 5'-phosphate + Formate + 2 H+ + Diphosphate  (cytosol)
   Genes: NP_309877.1

158. Diaminohydroxyphosphoribosylaminopryrimidine deaminase (25drapp) (DHPPDA2), EC 3.5.4.26
   2,5-Diamino-6-(ribosylamino)-4-(3H)-pyrimidinone 5'-phosphate + H+ + H2O → 5-Amino-6-(5'-phosphoribosylamino)uracil + Ammonium  (cytosol)
   Genes: NP_308494.1

159. 5-amino-6-(5-phosphoribosylamino)uracil reductase (APRAUR), EC 1.1.1.193
   5-Amino-6-(5'-phosphoribosylamino)uracil + H+ + NADPH → 5-Amino-6-(5'-phosphoribitylamino)uracil + NADP+  (cytosol)
   Genes: NP_308494.1

160. Pyrimidine phosphatase (PMDPHT), EC 3.1.3.-
   5-Amino-6-(5'-phosphoribitylamino)uracil + H2O → 4-(1-D-Ribitylamino)-5-aminouracil + Phosphate  (cytosol)
   Genes: NP_312961.1

161. GTP diphosphokinase (GTPDPK), EC 2.7.6.5
   ATP + GTP → AMP + Guanosine 3'-diphosphate 5'-triphosphate + H+  (cytosol)
   Genes: NP_311671.1

162. Guanosine 3'-diphosphate 5'-triphosphate 3'-diphosphatase (GDPTPDP), EC 3.1.7.2
   Guanosine 3'-diphosphate 5'-triphosphate + H2O → GTP + Diphosphate  (cytosol)
   Genes: NP_312552.1

163. Guanosine-5'-triphosphate,3'-diphosphate diphosphatase (GTPDPDP), EC 3.6.1.40
   Guanosine 3'-diphosphate 5'-triphosphate + H2O → H+ + Phosphate + Guanosine 3',5'-bis(diphosphate)  (cytosol)
   Genes: NP_312739.1

164. Hydroxyethylthiazole kinase (HETZK), EC 2.7.1.50
   4-Methyl-5-(2-hydroxyethyl)-thiazole + ATP → 4-Methyl-5-(2-phosphoethyl)-thiazole + ADP + H+  (cytosol)
   Genes: NP_310934.1

165. Hydroxymethylpyrimidine kinase (ATP) (HMPK1), EC 2.7.1.49
   4-Amino-5-hydroxymethyl-2-methylpyrimidine + ATP → 4-Amino-2-methyl-5-phosphomethylpyrimidine + ADP + H+  (cytosol)
   Genes: NP_310933.1 or NP_311317.1

166. Isochorismate synthase (ICHORS), EC 5.4.4.2
   Chorismate ⇌ Isochorismate  (cytosol)
   Genes: NP_308659.1 or NP_311180.2

167. Isochorismatase (ICHORT), EC 3.3.2.1
   H2O + Isochorismate → 2,3-Dihydro-2,3-dihydroxybenzoate + Pyruvate  (cytosol)
   Genes: NP_308661.1

168. Lipoate-ATP adenylate transferase (LIPATPT), EC 2.7.7.63
   ATP + Lipoate → Lipoyl-AMP + Diphosphate  (cytosol)
   Genes: NP_313372.1

169. Lipoyl-adenylate protein ligase (LIPAMPL)
   Lipoyl-AMP → AMP + Lipoate (protein bound)  (cytosol)
   Genes: NP_313372.1

170. Lipoyl(octanoyl) transferase (LIPOCT)
   H+ + Octanoyl-ACP (n-C8:0ACP) → Acyl carrier protein + Octanoate (protein bound)  (cytosol)
   Genes: NP_308695.2

171. 3-methyl-2-oxobutanoate hydroxymethyltransferase (MOHMT), EC 2.1.2.11
   3-Methyl-2-oxobutanoate + H2O + 5,10-Methylenetetrahydrofolate → 2-Dehydropantoate + 5,6,7,8-Tetrahydrofolate  (cytosol)
   Genes: NP_308165.1

172. 2-dehydropantoate 2-reductase (DPR), EC 1.1.1.169
   2-Dehydropantoate + H+ + NADPH → NADP+ + (R)-Pantoate  (cytosol)
   Genes: NP_308506.1 or NP_312735.1

173. NAD diphosphatase (NADDP), EC 3.6.1.9
   H2O + NAD+ → AMP + 2 H+ + NMN  (cytosol)
   Genes: NP_311310.1 or NP_312946.1

174. Nicotinamide-nucleotide adenylyltransferase (NMNAT), EC 2.7.7.18
   ATP + H+ + NMN → NAD+ + Diphosphate  (cytosol)
   Genes: NP_308704.1 or NP_313375.2

175. NAD kinase (NADK), EC 2.7.1.23
   ATP + NAD+ → ADP + H+ + NADP+  (cytosol)
   Genes: NP_311504.1

176. NAD nucleosidase (NADN), EC 3.5.1.-
   H2O + NAD+ → ADPribose + H+ + Nicotinamide  (cytosol)

177. Nicotinamidase (NNAM), EC 3.5.1.19
   H2O + Nicotinamide → Nicotinate + Ammonium  (cytosol)
   Genes: NP_310502.2 or NP_310604.2

178. Nicotinic acid mononucleotide pyrophosphorylase (NAMNPP), EC 6.3.4.21
   ATP + H2O + Nicotinate + 5-Phospho-alpha-D-ribose 1-diphosphate → ADP + Nicotinate D-ribonucleotide + Phosphate + Diphosphate  (cytosol)
   Genes: NP_309041.1

179. NAD synthase (nh3) (NADS1), EC 6.3.1.5
   ATP + Deamino-NAD+ + Ammonium → AMP + H+ + NAD+ + Diphosphate  (cytosol)
   Genes: NP_310473.1

180. Nmn hydrolysis (NMNR), EC 3.1.3.5
   H2O + NMN → Phosphate + N Ribosylnicotinamide C11H15N2O5  (extracellular space)
   Genes: NP_311645.1 or NP_311647.1

181. Octanoate non-lipoylated apo domain ligase (OCTNLL)
   ATP + H+ + Octanoate (n-C8:0) → AMP + Octanoate (protein bound) + Diphosphate  (cytosol)
   Genes: NP_313372.1

182. Ribosylnicotinamide kinase (RNMK), EC 2.7.1.22
   ATP + N Ribosylnicotinamide C11H15N2O5 → ADP + H+ + NMN  (cytosol)
   Genes: NP_308556.1 or NP_313375.2

183. Thiamine kinase (TMK), EC 2.7.1.89
   ATP + Thiamin → ADP + H+ + Thiamin monophosphate  (cytosol)
   Genes: NP_309511.1

184. Tyrosine lyase (TYRL), EC 4.1.99.19
   S-Adenosyl-L-methionine + NADPH + L-Tyrosine → P-Cresol + 5'-Deoxyadenosine + Dehydroglycine + H+ + L-Methionine + NADP+  (cytosol)
   Genes: NP_312941.2

Genes: NP_308527.1, NP_309633.1, NP_308030.1, NP_308031.1, NP_308190.1, NP_309501.1, NP_309502.1, NP_310548.1, NP_312238.1, NP_308983.1, NP_311444.1, NP_312790.1, NP_312883.1, NP_312944.1, NP_308494.1, NP_308162.1, NP_311467.1, NP_308932.1, NP_312807.1, NP_312806.2, NP_308880.1, NP_308783.2, NP_309869.1, NP_309740.1, NP_313049.2, NP_308886.1, NP_308888.1, NP_311334.1, NP_312410.1, NP_311858.1, NP_312816.2, NP_311956.1, NP_308662.1, NP_308660.1, NP_308078.1, NP_310339.1, NP_311226.1, NP_312884.1, NP_311177.1, NP_308798.1, NP_311968.2, NP_312083.2, NP_308502.1, NP_308059.1, NP_309021.1, NP_311714.1, NP_312779.2, NP_308130.1, NP_310602.1, NP_308134.1, NP_308506.1, NP_312735.1, NP_308202.1, NP_308501.1, NP_312474.1, NP_310515.1, NP_311825.1, NP_308649.2, NP_310934.1, NP_312799.1, NP_311645.1, NP_311646.1, NP_308438.1, NP_308555.1, NP_313214.1, NP_308055.1, NP_308358.1, NP_309047.1, NP_312677.1, NP_308185.1, NP_311671.1, NP_312552.1, NP_311577.1, NP_309742.1, NP_308175.3, NP_311305.1, NP_312399.1, NP_312320.1, NP_311850.1, NP_311072.1, NP_309877.1, NP_312739.1, NP_313050.1, NP_308509.1, NP_312762.2, NP_310933.1, NP_311317.1, NP_308173.1, NP_308732.1, NP_311422.1, NP_311423.2, NP_312764.1, NP_311421.1, NP_308659.1, NP_311180.2, NP_308661.1, NP_311210.1, NP_311788.1, NP_313372.1, NP_308695.2, NP_308693.1, NP_311339.1, NP_311404.1, NP_308742.1, NP_311794.1, NP_311627.1, NP_311628.1, NP_308889.1, NP_308165.1, NP_308036.1, NP_308887.1, NP_308890.1, NP_308931.1, NP_311310.1, NP_312946.1, NP_311504.1, NP_310473.1, NP_309041.1, NP_308704.1, NP_313375.2, NP_311647.1, NP_310502.2, NP_310604.2, NP_308140.1, NP_309721.1, NP_308436.2, NP_312093.1, NP_309017.1, NP_311222.1, NP_311619.1, NP_311620.1, NP_312798.1, NP_312792.1, NP_311179.1, NP_308164.1, NP_310374.1, NP_313170.1, NP_308084.1, NP_311457.1, NP_308821.1, NP_311231.1, NP_312961.1, NP_312928.1, NP_308450.2, NP_312541.2, NP_309744.1, NP_312805.1, NP_312536.1, NP_310372.1, NP_312783.1, NP_308805.1, NP_310398.1, NP_308495.1, NP_308556.1, NP_310413.1, NP_310414.1, NP_310415.1, NP_310416.1, NP_310417.2, NP_310418.1, NP_308652.1, NP_308437.1, NP_311073.1, NP_311178.1, NP_312246.1, NP_311175.1, NP_311176.1, NP_308504.1, NP_312940.1, NP_312941.2, NP_312942.2, NP_944578.1, NP_311323.1, NP_311558.1, NP_311559.1, NP_311560.2, NP_311563.1, NP_312011.1, NP_309511.1, NP_308497.1, NP_312943.1, NP_308203.1, NP_312760.1, NP_312761.1, NP_312947.1